A KEGG organism pathway
Organism: Bacillus sp. FJAT-18017 (Prokaryotes > Bacteria > Bacilli > Bacillus)
Projected from a reference pathway through KEGG orthologs, so not all of it need apply to this organism.
Only part of this genome's gene assignments is listed here.

Reactions:
Pyruvate + Thiamin diphosphate => 2-(alpha-Hydroxyethyl)thiamine diphosphate. Pyruvate + Thiamin diphosphate <=> 2-(alpha-Hydroxyethyl)thiamine diphosphate + CO2 (R00014, EC 1.2.4.1). Catalysed by pyruvate dehydrogenase E1 component subunit alpha: AM500_11740, AM500_16075.
2-(alpha-Hydroxyethyl)thiamine diphosphate + Enzyme N6-(lipoyl)lysine <=> [Dihydrolipoyllysine-residue acetyltransferase] S-acetyldihydrolipoyllysine + Thiamin diphosphate (R03270, EC 1.2.4.1). Catalysed by pyruvate dehydrogenase E1 component subunit alpha: AM500_11740, AM500_16075.
2-Oxoglutarate + Thiamin diphosphate => 3-Carboxy-1-hydroxypropyl-ThPP. 2-Oxoglutarate + Thiamin diphosphate <=> 3-Carboxy-1-hydroxypropyl-ThPP + CO2 (R00621, EC 1.2.4.2). Catalysed by 2-oxoglutarate dehydrogenase E1 component: AM500_01170.
3-Carboxy-1-hydroxypropyl-ThPP + Enzyme N6-(lipoyl)lysine <=> [Dihydrolipoyllysine-residue succinyltransferase] S-succinyldihydrolipoyllysine + Thiamin diphosphate (R03316, EC 1.2.4.2). Catalysed by 2-oxoglutarate dehydrogenase E1 component: AM500_01170.
Links Thiamin diphosphate + 3-Methyl-2-oxobutanoic acid and 2-Methyl-1-hydroxypropyl-ThPP. 3-Methyl-2-oxobutanoic acid + Thiamin diphosphate <=> 2-Methyl-1-hydroxypropyl-ThPP + CO2 (R07599, EC 1.2.4.4). Catalysed by 2-oxoisovalerate dehydrogenase E1 component subunit alpha: AM500_09630.
Links 2-Methyl-1-hydroxypropyl-ThPP + Enzyme N6-(lipoyl)lysine and Thiamin diphosphate + [Dihydrolipoyllysine-residue (2-methylpropanoyl)transferase] S-(2-methylpropanoyl)dihydrolipoyllysine. 2-Methyl-1-hydroxypropyl-ThPP + Enzyme N6-(lipoyl)lysine <=> [Dihydrolipoyllysine-residue (2-methylpropanoyl)transferase] S-(2-methylpropanoyl)dihydrolipoyllysine + Thiamin diphosphate (R07600, EC 1.2.4.4). Catalysed by 2-oxoisovalerate dehydrogenase E1 component subunit alpha: AM500_09630.
Links Thiamin diphosphate + 4-Methyl-2-oxopentanoate and 3-Methyl-1-hydroxybutyl-ThPP. 4-Methyl-2-oxopentanoate + Thiamin diphosphate <=> 3-Methyl-1-hydroxybutyl-ThPP + CO2 (R07601, EC 1.2.4.4). Catalysed by 2-oxoisovalerate dehydrogenase E1 component subunit alpha: AM500_09630.
Links 3-Methyl-1-hydroxybutyl-ThPP + Enzyme N6-(lipoyl)lysine and Thiamin diphosphate + [Dihydrolipoyllysine-residue (2-methylpropanoyl)transferase] S-(3-methylbutanoyl)dihydrolipoyllysine. 3-Methyl-1-hydroxybutyl-ThPP + Enzyme N6-(lipoyl)lysine <=> [Dihydrolipoyllysine-residue (2-methylpropanoyl)transferase] S-(3-methylbutanoyl)dihydrolipoyllysine + Thiamin diphosphate (R07602, EC 1.2.4.4). Catalysed by 2-oxoisovalerate dehydrogenase E1 component subunit alpha: AM500_09630.
Links Thiamin diphosphate + (S)-3-Methyl-2-oxopentanoic acid and 2-Methyl-1-hydroxybutyl-ThPP. (S)-3-Methyl-2-oxopentanoic acid + Thiamin diphosphate <=> 2-Methyl-1-hydroxybutyl-ThPP + CO2 (R07603, EC 1.2.4.4). Catalysed by 2-oxoisovalerate dehydrogenase E1 component subunit alpha: AM500_09630.
Links 2-Methyl-1-hydroxybutyl-ThPP + Enzyme N6-(lipoyl)lysine and Thiamin diphosphate + [Dihydrolipoyllysine-residue (2-methylpropanoyl)transferase] S-(2-methylbutanoyl)dihydrolipoyllysine. 2-Methyl-1-hydroxybutyl-ThPP + Enzyme N6-(lipoyl)lysine <=> [Dihydrolipoyllysine-residue (2-methylpropanoyl)transferase] S-(2-methylbutanoyl)dihydrolipoyllysine + Thiamin diphosphate (R07604, EC 1.2.4.4). Catalysed by 2-oxoisovalerate dehydrogenase E1 component subunit alpha: AM500_09630.
(R)-Lipoate => Lipoyl-AMP. ATP + (R)-Lipoate <=> Diphosphate + Lipoyl-AMP (R07770, EC 6.3.1.20). Catalysed by lipoate---protein ligase: AM500_20665.
Octanoic acid => [Lipoyl-carrier protein E2]-N6-octanoyl-L-lysine. ATP + Octanoic acid + Lipoyl-carrier protein E2 <=> [Lipoyl-carrier protein E2]-N6-octanoyl-L-lysine + AMP + Diphosphate (R12429, EC 6.3.1.20). Catalysed by lipoate---protein ligase: AM500_20665.
(R)-Lipoate => Lipoylprotein. ATP + (R)-Lipoate + Glycine cleavage system H <=> Lipoylprotein + AMP + Diphosphate (R12433, EC 6.3.1.20). Catalysed by lipoate---protein ligase: AM500_20665.
Dihydrolipoate => Dihydrolipoyl-AMP. ATP + Dihydrolipoate <=> Dihydrolipoyl-AMP + Diphosphate (R12434). Catalysed by lipoate---protein ligase: AM500_20665.
(R)-Lipoate => Enzyme N6-(lipoyl)lysine. ATP + (R)-Lipoate + Lipoyl-carrier protein E2 <=> Enzyme N6-(lipoyl)lysine + AMP + Diphosphate (R12449, EC 6.3.1.20). Catalysed by lipoate---protein ligase: AM500_20665.

The pathway described above: Lipoic acid metabolism - Bacillus sp. FJAT-18017
KEGG pathway bacf00785
Class: Metabolism > Metabolism of cofactors and vitamins
